Exchange/demand reactions in Homo sapiens (part 4 of 4)
Subsystem of ecModel_batch (SysBioChalmers/EnzymeConstrained_humanModels), a genome-scale metabolic model of Homo sapiens. It holds 1162 reactions.

reaction | equation | compartment | EC | gene rule | PMID
Exchange of 15-Deoxy-Prostaglandin J2 | 15-deoxy-prostaglandin J2 [extracellular] => 15-deoxy-prostaglandin J2 [boundary] | several | - | - | -
Exchange of 15-Deoxy-Prostaglandin J2 (reversible) | 15-deoxy-prostaglandin J2 [boundary] => 15-deoxy-prostaglandin J2 [extracellular] | several | - | - | -
Exchange of 11-Dehydrothromboxane B2 | 11-dehydro-thromboxane B2 [extracellular] => 11-dehydro-thromboxane B2 [boundary] | several | - | - | -
Exchange of 11-Dehydrothromboxane B2 (reversible) | 11-dehydro-thromboxane B2 [boundary] => 11-dehydro-thromboxane B2 [extracellular] | several | - | - | -
Exchange of Tryptamine | tryptamine [extracellular] => tryptamine [boundary] | several | - | - | -
Exchange of Tryptamine (reversible) | tryptamine [boundary] => tryptamine [extracellular] | several | - | - | -
Exchange of N-Methylsalsolinol | N-methylsalsolinol [extracellular] => N-methylsalsolinol [boundary] | several | - | - | -
Exchange of N-Methylsalsolinol (reversible) | N-methylsalsolinol [boundary] => N-methylsalsolinol [extracellular] | several | - | - | -
Exchange of N(Tele)-Methylhistaminium | N-methylhistamine [extracellular] => N-methylhistamine [boundary] | several | - | - | -
Exchange of N(Tele)-Methylhistaminium (reversible) | N-methylhistamine [boundary] => N-methylhistamine [extracellular] | several | - | - | -
Exchange of Trimethylenediaminium | 1,3-diaminopropane [extracellular] => 1,3-diaminopropane [boundary] | several | - | - | -
Exchange of Trimethylenediaminium (reversible) | 1,3-diaminopropane [boundary] => 1,3-diaminopropane [extracellular] | several | - | - | -
Exchange of Sphingosine | sphingosine [extracellular] => sphingosine [boundary] | several | - | - | -
Exchange of Sphingosine (reversible) | sphingosine [boundary] => sphingosine [extracellular] | several | - | - | -
Exchange of Trans-Hexadec-2-Enoyl Carnitine | hexadecenoylcarnitine(9) [extracellular] => hexadecenoylcarnitine(9) [boundary] | several | - | - | -
Exchange of Trans-Hexadec-2-Enoyl Carnitine (reversible) | hexadecenoylcarnitine(9) [boundary] => hexadecenoylcarnitine(9) [extracellular] | several | - | - | -
Exchange of 5,10-Methylenetetrahydrofolate | 5,10-methylene-THF [extracellular] => 5,10-methylene-THF [boundary] | several | - | - | -
Exchange of 5,10-Methylenetetrahydrofolate (reversible) | 5,10-methylene-THF [boundary] => 5,10-methylene-THF [extracellular] | several | - | - | -
Exchange of Protoporphyrin | protoporphyrin [extracellular] => protoporphyrin [boundary] | several | - | - | -
Exchange of Protoporphyrin (reversible) | protoporphyrin [boundary] => protoporphyrin [extracellular] | several | - | - | -
Exchange of Quinonoid Dihydrobiopterin | quinonoid dihydrobiopterin [extracellular] => quinonoid dihydrobiopterin [boundary] | several | - | - | -
Exchange of Quinonoid Dihydrobiopterin (reversible) | quinonoid dihydrobiopterin [boundary] => quinonoid dihydrobiopterin [extracellular] | several | - | - | -
Exchange of Selenomethionine | selenomethionine [extracellular] => selenomethionine [boundary] | several | - | - | -
Exchange of Selenomethionine (reversible) | selenomethionine [boundary] => selenomethionine [extracellular] | several | - | - | -
Exchange of N(1)-Acetylspermidine | N1-acetylspermidine [extracellular] => N1-acetylspermidine [boundary] | several | - | - | -
Exchange of N(1)-Acetylspermidine (reversible) | N1-acetylspermidine [boundary] => N1-acetylspermidine [extracellular] | several | - | - | -
Exchange of Calcitriol | calcitriol [extracellular] => calcitriol [boundary] | several | - | - | -
Exchange of Calcitriol (reversible) | calcitriol [boundary] => calcitriol [extracellular] | several | - | - | -
Exchange of Cocaine | cocaine [extracellular] => cocaine [boundary] | several | - | - | -
Exchange of Cocaine (reversible) | cocaine [boundary] => cocaine [extracellular] | several | - | - | -
Exchange of Dopamine 4-O-Glucuronide | Dopamine-4-O-Glucuronide [extracellular] => Dopamine-4-O-Glucuronide [boundary] | several | - | - | -
Exchange of Dopamine 4-O-Glucuronide  (reversible) | Dopamine-4-O-Glucuronide [boundary] => Dopamine-4-O-Glucuronide [extracellular] | several | - | - | -
Exchange of Dopamine 3-O-Glucuronide | Dopamine-3-O-Glucuronide [extracellular] => Dopamine-3-O-Glucuronide [boundary] | several | - | - | -
Exchange of Dopamine 3-O-Glucuronide  (reversible) | Dopamine-3-O-Glucuronide [boundary] => Dopamine-3-O-Glucuronide [extracellular] | several | - | - | -
Exchange of 5-S-Glutathionyl-Dopamine | 5-S-glutathionyl-dopamine [extracellular] => 5-S-glutathionyl-dopamine [boundary] | several | - | - | -
Exchange of 5-S-Glutathionyl-Dopamine  (reversible) | 5-S-glutathionyl-dopamine [boundary] => 5-S-glutathionyl-dopamine [extracellular] | several | - | - | -
Exchange/Demand Reaction | GD3 [extracellular] => GD3 [boundary] | several | - | - | -
Exchange/Demand Reaction (reversible) | GD3 [boundary] => GD3 [extracellular] | several | - | - | -
Exchange/Demand Reaction | glucosylceramide pool [extracellular] => glucosylceramide pool [boundary] | several | - | - | -
Exchange/Demand Reaction (reversible) | glucosylceramide pool [boundary] => glucosylceramide pool [extracellular] | several | - | - | -
Exchange/Demand Reaction | GM3 [extracellular] => GM3 [boundary] | several | - | - | -
Exchange/Demand Reaction (reversible) | GM3 [boundary] => GM3 [extracellular] | several | - | - | -
Exchange of Gd2 | GD2 [extracellular] => GD2 [boundary] | several | - | - | -
Exchange of Gd2  (reversible) | GD2 [boundary] => GD2 [extracellular] | several | - | - | -
Exchange of Gd1A | GD1a [extracellular] => GD1a [boundary] | several | - | - | -
Exchange of Gd1A (reversible) | GD1a [boundary] => GD1a [extracellular] | several | - | - | -
EX_12dhchol(e) | 12-Dehydrocholic acid; 12-Oxodeoxycholic acid; 12oxo-3alpha,7alpha-Dihydroxy-5beta-cholan-24-oic acid [extracellular] => 12-Dehydrocholic acid; 12-Oxodeoxycholic acid; 12oxo-3alpha,7alpha-Dihydroxy-5beta-cholan-24-oic acid [boundary] | several | - | - | -
EX_12dhchol(e) (reversible) | 12-Dehydrocholic acid; 12-Oxodeoxycholic acid; 12oxo-3alpha,7alpha-Dihydroxy-5beta-cholan-24-oic acid [boundary] => 12-Dehydrocholic acid; 12-Oxodeoxycholic acid; 12oxo-3alpha,7alpha-Dihydroxy-5beta-cholan-24-oic acid [extracellular] | several | - | - | -
EX_3dhcdchol(e) | 3-Dehydrochenodeoxychollyc acid; 7oxo-3alpha-hydroxy-5beta-cholan-24-oic acid [extracellular] => 3-Dehydrochenodeoxychollyc acid; 7oxo-3alpha-hydroxy-5beta-cholan-24-oic acid [boundary] | several | - | - | -
EX_3dhcdchol(e) (reversible) | 3-Dehydrochenodeoxychollyc acid; 7oxo-3alpha-hydroxy-5beta-cholan-24-oic acid [boundary] => 3-Dehydrochenodeoxychollyc acid; 7oxo-3alpha-hydroxy-5beta-cholan-24-oic acid [extracellular] | several | - | - | -
EX_3dhchol(e) | 3-Dehydrocholic acid; 3oxo-7alpha,12alpha-Dihydroxy-5beta-cholan-24-oic acid [extracellular] => 3-Dehydrocholic acid; 3oxo-7alpha,12alpha-Dihydroxy-5beta-cholan-24-oic acid [boundary] | several | - | - | -
EX_3dhchol(e) (reversible) | 3-Dehydrocholic acid; 3oxo-7alpha,12alpha-Dihydroxy-5beta-cholan-24-oic acid [boundary] => 3-Dehydrocholic acid; 3oxo-7alpha,12alpha-Dihydroxy-5beta-cholan-24-oic acid [extracellular] | several | - | - | -
EX_3dhdchol(e) | 3-dehydro-Deoxycholate [extracellular] => 3-dehydro-Deoxycholate [boundary] | several | - | - | -
EX_3dhdchol(e) (reversible) | 3-dehydro-Deoxycholate [boundary] => 3-dehydro-Deoxycholate [extracellular] | several | - | - | -
EX_3dhlchol(e) | 3-dehydro-Lithocholate [extracellular] => 3-dehydro-Lithocholate [boundary] | several | - | - | -
EX_3dhlchol(e) (reversible) | 3-dehydro-Lithocholate [boundary] => 3-dehydro-Lithocholate [extracellular] | several | - | - | -
EX_7dhcdchol(e) | 7-Dehydrochenodeoxycholic acid; 7oxo-3alpha-hydroxy-5beta-cholan-24-oic acid [extracellular] => 7-Dehydrochenodeoxycholic acid; 7oxo-3alpha-hydroxy-5beta-cholan-24-oic acid [boundary] | several | - | - | -
EX_7dhcdchol(e) (reversible) | 7-Dehydrochenodeoxycholic acid; 7oxo-3alpha-hydroxy-5beta-cholan-24-oic acid [boundary] => 7-Dehydrochenodeoxycholic acid; 7oxo-3alpha-hydroxy-5beta-cholan-24-oic acid [extracellular] | several | - | - | -
EX_7dhchol(e) | 7-Dehydrocholic acid; 7-Oxodeoxycholic acid; 7oxo-3alpha,12alpha-Dihydroxy-5beta-cholan-24-oic acid [extracellular] => 7-Dehydrocholic acid; 7-Oxodeoxycholic acid; 7oxo-3alpha,12alpha-Dihydroxy-5beta-cholan-24-oic acid [boundary] | several | - | - | -
EX_7dhchol(e) (reversible) | 7-Dehydrocholic acid; 7-Oxodeoxycholic acid; 7oxo-3alpha,12alpha-Dihydroxy-5beta-cholan-24-oic acid [boundary] => 7-Dehydrocholic acid; 7-Oxodeoxycholic acid; 7oxo-3alpha,12alpha-Dihydroxy-5beta-cholan-24-oic acid [extracellular] | several | - | - | -
EX_ca24g(e) | Cholic acid-24glucuronide, CA-24G [extracellular] => Cholic acid-24glucuronide, CA-24G [boundary] | several | - | - | -
EX_ca24g(e) (reversible) | Cholic acid-24glucuronide, CA-24G [boundary] => Cholic acid-24glucuronide, CA-24G [extracellular] | several | - | - | -
EX_ca3s(e) | Cholic acid 3-sulfate [extracellular] => Cholic acid 3-sulfate [boundary] | several | - | - | -
EX_ca3s(e) (reversible) | Cholic acid 3-sulfate [boundary] => Cholic acid 3-sulfate [extracellular] | several | - | - | -
EX_cdca24g(e) | Chenodeoxycholic acid-24glucuronide, CDCA-24G [extracellular] => Chenodeoxycholic acid-24glucuronide, CDCA-24G [boundary] | several | - | - | -
EX_cdca24g(e) (reversible) | Chenodeoxycholic acid-24glucuronide, CDCA-24G [boundary] => Chenodeoxycholic acid-24glucuronide, CDCA-24G [extracellular] | several | - | - | -
EX_cdca3g(e) | Chenodeoxycholic acid-3glucuronide, CDCA-3G [extracellular] => Chenodeoxycholic acid-3glucuronide, CDCA-3G [boundary] | several | - | - | -
EX_cdca3g(e) (reversible) | Chenodeoxycholic acid-3glucuronide, CDCA-3G [boundary] => Chenodeoxycholic acid-3glucuronide, CDCA-3G [extracellular] | several | - | - | -
EX_coprost(e) | Coprostanol [extracellular] => Coprostanol [boundary] | several | - | - | -
EX_coprost(e) (reversible) | Coprostanol [boundary] => Coprostanol [extracellular] | several | - | - | -
EX_dca24g(e) | Deoxycholic acid-24glucuronide, CDA-24G [extracellular] => Deoxycholic acid-24glucuronide, CDA-24G [boundary] | several | - | - | -
EX_dca24g(e) (reversible) | Deoxycholic acid-24glucuronide, CDA-24G [boundary] => Deoxycholic acid-24glucuronide, CDA-24G [extracellular] | several | - | - | -
EX_dca3g(e) | Deoxycholic acid-3glucuronide, CDA-3G [extracellular] => Deoxycholic acid-3glucuronide, CDA-3G [boundary] | several | - | - | -
EX_dca3g(e) (reversible) | Deoxycholic acid-3glucuronide, CDA-3G [boundary] => Deoxycholic acid-3glucuronide, CDA-3G [extracellular] | several | - | - | -
EX_dca3s(e) | Deoxycholic acid 3-sulfate [extracellular] => Deoxycholic acid 3-sulfate [boundary] | several | - | - | -
EX_dca3s(e) (reversible) | Deoxycholic acid 3-sulfate [boundary] => Deoxycholic acid 3-sulfate [extracellular] | several | - | - | -
EX_gca3s(e) | Glycocholic acid 3-sulfate [extracellular] => Glycocholic acid 3-sulfate [boundary] | several | - | - | -
EX_gca3s(e) (reversible) | Glycocholic acid 3-sulfate [boundary] => Glycocholic acid 3-sulfate [extracellular] | several | - | - | -
EX_gcdca3s(e) | Glycochenodeoxycholic acid 3-sulfate [extracellular] => Glycochenodeoxycholic acid 3-sulfate [boundary] | several | - | - | -
EX_gcdca3s(e) (reversible) | Glycochenodeoxycholic acid 3-sulfate [boundary] => Glycochenodeoxycholic acid 3-sulfate [extracellular] | several | - | - | -
EX_gdca3s(e) | Glycodeoxycholic acid 3-sulfate [extracellular] => Glycodeoxycholic acid 3-sulfate [boundary] | several | - | - | -
EX_gdca3s(e) (reversible) | Glycodeoxycholic acid 3-sulfate [boundary] => Glycodeoxycholic acid 3-sulfate [extracellular] | several | - | - | -
EX_gudca3s(e) | Glycoursodeoxycholic acid 3-sulfate [extracellular] => Glycoursodeoxycholic acid 3-sulfate [boundary] | several | - | - | -
EX_gudca3s(e) (reversible) | Glycoursodeoxycholic acid 3-sulfate [boundary] => Glycoursodeoxycholic acid 3-sulfate [extracellular] | several | - | - | -
EX_hca24g(e) | Hyocholic acid-24glucuronide, HCA-24G [extracellular] => Hyocholic acid-24glucuronide, HCA-24G [boundary] | several | - | - | -
EX_hca24g(e) (reversible) | Hyocholic acid-24glucuronide, HCA-24G [boundary] => Hyocholic acid-24glucuronide, HCA-24G [extracellular] | several | - | - | -
EX_hca6g(e) | Hyocholic acid-6glucuronide, HCA-6G [extracellular] => Hyocholic acid-6glucuronide, HCA-6G [boundary] | several | - | - | -
EX_hca6g(e) (reversible) | Hyocholic acid-6glucuronide, HCA-6G [boundary] => Hyocholic acid-6glucuronide, HCA-6G [extracellular] | several | - | - | -
EX_hdca24g(e) | Hyodeoxycholic acid-24glucuronide, HDCA-24G [extracellular] => Hyodeoxycholic acid-24glucuronide, HDCA-24G [boundary] | several | - | - | -
EX_hdca24g(e) (reversible) | Hyodeoxycholic acid-24glucuronide, HDCA-24G [boundary] => Hyodeoxycholic acid-24glucuronide, HDCA-24G [extracellular] | several | - | - | -
EX_hdca6g(e) | Hyodeoxycholic acid-6glucuronide, HDCA-6G [extracellular] => Hyodeoxycholic acid-6glucuronide, HDCA-6G [boundary] | several | - | - | -
EX_hdca6g(e) (reversible) | Hyodeoxycholic acid-6glucuronide, HDCA-6G [boundary] => Hyodeoxycholic acid-6glucuronide, HDCA-6G [extracellular] | several | - | - | -
EX_hyochol(e) | Hyocholic acid; gamma-Muricholate [extracellular] => Hyocholic acid; gamma-Muricholate [boundary] | several | - | - | -
EX_hyochol(e) (reversible) | Hyocholic acid; gamma-Muricholate [boundary] => Hyocholic acid; gamma-Muricholate [extracellular] | several | - | - | -
EX_icdchol(e) | Isochenodeoxycholic acid; 3beta,7alpha-Dihydroxy-5beta-cholanic acid [extracellular] => Isochenodeoxycholic acid; 3beta,7alpha-Dihydroxy-5beta-cholanic acid [boundary] | several | - | - | -
EX_icdchol(e) (reversible) | Isochenodeoxycholic acid; 3beta,7alpha-Dihydroxy-5beta-cholanic acid [boundary] => Isochenodeoxycholic acid; 3beta,7alpha-Dihydroxy-5beta-cholanic acid [extracellular] | several | - | - | -
EX_isochol(e) | Isochenodeoxycholic acid; 3beta,7alpha,12alpha-Trihydroxy-5beta-cholanic acid [extracellular] => Isochenodeoxycholic acid; 3beta,7alpha,12alpha-Trihydroxy-5beta-cholanic acid [boundary] | several | - | - | -
EX_isochol(e) (reversible) | Isochenodeoxycholic acid; 3beta,7alpha,12alpha-Trihydroxy-5beta-cholanic acid [boundary] => Isochenodeoxycholic acid; 3beta,7alpha,12alpha-Trihydroxy-5beta-cholanic acid [extracellular] | several | - | - | -
EX_lca24g(e) | Lithocholic acid-24glucuronide, CDCA-24G [extracellular] => Lithocholic acid-24glucuronide, CDCA-24G [boundary] | several | - | - | -
EX_lca24g(e) (reversible) | Lithocholic acid-24glucuronide, CDCA-24G [boundary] => Lithocholic acid-24glucuronide, CDCA-24G [extracellular] | several | - | - | -
EX_lca3g(e) | Lithocholic acid-3glucuronide, CDCA-3G [extracellular] => Lithocholic acid-3glucuronide, CDCA-3G [boundary] | several | - | - | -
EX_lca3g(e) (reversible) | Lithocholic acid-3glucuronide, CDCA-3G [boundary] => Lithocholic acid-3glucuronide, CDCA-3G [extracellular] | several | - | - | -
EX_lca3s(e) | Lithocholic acid 3-sulfate [extracellular] => Lithocholic acid 3-sulfate [boundary] | several | - | - | -
EX_lca3s(e) (reversible) | Lithocholic acid 3-sulfate [boundary] => Lithocholic acid 3-sulfate [extracellular] | several | - | - | -
EX_tca3s(e) | Taurocholic acid 3-sulfate [extracellular] => Taurocholic acid 3-sulfate [boundary] | several | - | - | -
EX_tca3s(e) (reversible) | Taurocholic acid 3-sulfate [boundary] => Taurocholic acid 3-sulfate [extracellular] | several | - | - | -
EX_tcdca3s(e) | Taurochenodeoxycholic acid 3-sulfate [extracellular] => Taurochenodeoxycholic acid 3-sulfate [boundary] | several | - | - | -
EX_tcdca3s(e) (reversible) | Taurochenodeoxycholic acid 3-sulfate [boundary] => Taurochenodeoxycholic acid 3-sulfate [extracellular] | several | - | - | -
EX_tdca3s(e) | Taurodeoxycholic acid 3-sulfate [extracellular] => Taurodeoxycholic acid 3-sulfate [boundary] | several | - | - | -
EX_tdca3s(e) (reversible) | Taurodeoxycholic acid 3-sulfate [boundary] => Taurodeoxycholic acid 3-sulfate [extracellular] | several | - | - | -
EX_thyochol(e) | Taurohyocholic acid; N-(3alpha,6alpha,7alpha-Trihydroxy-5beta-cholan-24-oyl)taurine [extracellular] => Taurohyocholic acid; N-(3alpha,6alpha,7alpha-Trihydroxy-5beta-cholan-24-oyl)taurine [boundary] | several | - | - | -
EX_thyochol(e) (reversible) | Taurohyocholic acid; N-(3alpha,6alpha,7alpha-Trihydroxy-5beta-cholan-24-oyl)taurine [boundary] => Taurohyocholic acid; N-(3alpha,6alpha,7alpha-Trihydroxy-5beta-cholan-24-oyl)taurine [extracellular] | several | - | - | -
EX_tudca3s(e) | Tauroursodeoxycholic acid 3-sulfate [extracellular] => Tauroursodeoxycholic acid 3-sulfate [boundary] | several | - | - | -
EX_tudca3s(e) (reversible) | Tauroursodeoxycholic acid 3-sulfate [boundary] => Tauroursodeoxycholic acid 3-sulfate [extracellular] | several | - | - | -
EX_uchol(e) | Ursocholic acid; 3alpha,7beta,12alpha-Trihydroxy-5beta-cholan-24-oic acid; 3alpha,7beta,12alpha-Trihydroxy-5beta-cholanic acid; 7beta-Hydroxyisocholic acid; 7-Epicholic acid [extracellular] => Ursocholic acid; 3alpha,7beta,12alpha-Trihydroxy-5beta-cholan-24-oic acid; 3alpha,7beta,12alpha-Trihydroxy-5beta-cholanic acid; 7beta-Hydroxyisocholic acid; 7-Epicholic acid [boundary] | several | - | - | -
EX_uchol(e) (reversible) | Ursocholic acid; 3alpha,7beta,12alpha-Trihydroxy-5beta-cholan-24-oic acid; 3alpha,7beta,12alpha-Trihydroxy-5beta-cholanic acid; 7beta-Hydroxyisocholic acid; 7-Epicholic acid [boundary] => Ursocholic acid; 3alpha,7beta,12alpha-Trihydroxy-5beta-cholan-24-oic acid; 3alpha,7beta,12alpha-Trihydroxy-5beta-cholanic acid; 7beta-Hydroxyisocholic acid; 7-Epicholic acid [extracellular] | several | - | - | -
EX_udca3s(e) | Ursodeoxycholic acid 3-sulfate [extracellular] => Ursodeoxycholic acid 3-sulfate [boundary] | several | - | - | -
EX_udca3s(e) (reversible) | Ursodeoxycholic acid 3-sulfate [boundary] => Ursodeoxycholic acid 3-sulfate [extracellular] | several | - | - | -
exchange reaction for 3-hydroxy pravastatin in portal blood | 3'-S-hydroxy-pravastatin [extracellular] => 3'-S-hydroxy-pravastatin [boundary] | several | - | - | -
exchange reaction for 3-hydroxy pravastatin in portal blood (reversible) | 3'-S-hydroxy-pravastatin [boundary] => 3'-S-hydroxy-pravastatin [extracellular] | several | - | - | -
exchange reaction of 3-S-hydroxy-pravastatin-tetranor in hepatic vein | 3'-S-hydroxy-pravastatin-tetranor [extracellular] => 3'-S-hydroxy-pravastatin-tetranor [boundary] | several | - | - | -
exchange reaction of 3-S-hydroxy-pravastatin-tetranor in hepatic vein (reversible) | 3'-S-hydroxy-pravastatin-tetranor [boundary] => 3'-S-hydroxy-pravastatin-tetranor [extracellular] | several | - | - | -
exchange reaction for 3-alpha-iso-pravastatin in portal blood | 3-alpha-iso-pravastatin [extracellular] => 3-alpha-iso-pravastatin [boundary] | several | - | - | -
exchange reaction for 3-alpha-iso-pravastatin in portal blood (reversible) | 3-alpha-iso-pravastatin [boundary] => 3-alpha-iso-pravastatin [extracellular] | several | - | - | -
exchange reaction of 3-keto-5,6,-dihydroxy-pravastatin in hepatic vein | 3-keto-5,6,-dihydroxy-pravastatin [extracellular] => 3-keto-5,6,-dihydroxy-pravastatin [boundary] | several | - | - | -
exchange reaction of 3-keto-5,6,-dihydroxy-pravastatin in hepatic vein (reversible) | 3-keto-5,6,-dihydroxy-pravastatin [boundary] => 3-keto-5,6,-dihydroxy-pravastatin [extracellular] | several | - | - | -
exchange reaction of 5,6-epoxy-3-alpha-iso-pravastatin in hepatic vein | 5,6-epoxy-3-alpha-iso-pravastatin [extracellular] => 5,6-epoxy-3-alpha-iso-pravastatin [boundary] | several | - | - | -
exchange reaction of 5,6-epoxy-3-alpha-iso-pravastatin in hepatic vein (reversible) | 5,6-epoxy-3-alpha-iso-pravastatin [boundary] => 5,6-epoxy-3-alpha-iso-pravastatin [extracellular] | several | - | - | -
exchange reaction for 6-epi-pravastatin in portal blood | 6-epipravastatin [extracellular] => 6-epipravastatin [boundary] | several | - | - | -
exchange reaction for 6-epi-pravastatin in portal blood (reversible) | 6-epipravastatin [boundary] => 6-epipravastatin [extracellular] | several | - | - | -
exchange reaction for 6-beta-hydroxy-lovastatin in portal blood | 6'-beta-hydroxy-lovastatin lactone form [extracellular] => 6'-beta-hydroxy-lovastatin lactone form [boundary] | several | - | - | -
exchange reaction for 6-beta-hydroxy-lovastatin in portal blood (reversible) | 6'-beta-hydroxy-lovastatin lactone form [boundary] => 6'-beta-hydroxy-lovastatin lactone form [extracellular] | several | - | - | -
exchange reaction for 6-exomethylene-lovastatin in portal blood | 6'-exomethylene-lovastatin lactone form [extracellular] => 6'-exomethylene-lovastatin lactone form [boundary] | several | - | - | -
exchange reaction for 6-exomethylene-lovastatin in portal blood (reversible) | 6'-exomethylene-lovastatin lactone form [boundary] => 6'-exomethylene-lovastatin lactone form [extracellular] | several | - | - | -
exchange reaction of 7-hydroxy-3-alpha-iso-pravastatin in hepatic vein | 7-hydroxy-3-alpha-iso-pravastatin [extracellular] => 7-hydroxy-3-alpha-iso-pravastatin [boundary] | several | - | - | -
exchange reaction of 7-hydroxy-3-alpha-iso-pravastatin in hepatic vein (reversible) | 7-hydroxy-3-alpha-iso-pravastatin [boundary] => 7-hydroxy-3-alpha-iso-pravastatin [extracellular] | several | - | - | -
exchange reaction for acetaminophen in small intestinal lumen | acetaminophen/paracetamol [extracellular] => acetaminophen/paracetamol [boundary] | several | - | - | -
exchange reaction for acetaminophen in small intestinal lumen (reversible) | acetaminophen/paracetamol [boundary] => acetaminophen/paracetamol [extracellular] | several | - | - | -
exchange reaction for acetaminophen-glucuronide-conjugate in portal blood | Acetaminophen glucuronide [extracellular] => Acetaminophen glucuronide [boundary] | several | - | - | -
exchange reaction for acetaminophen-glucuronide-conjugate in portal blood (reversible) | Acetaminophen glucuronide [boundary] => Acetaminophen glucuronide [extracellular] | several | - | - | -
exchange reaction for acetaminophen-glutathione-conjugate in intestinal lumen | acetaminophen-glutathione-conjugate [extracellular] => acetaminophen-glutathione-conjugate [boundary] | several | - | - | -
exchange reaction for acetaminophen-glutathione-conjugate in intestinal lumen (reversible) | acetaminophen-glutathione-conjugate [boundary] => acetaminophen-glutathione-conjugate [extracellular] | several | - | - | -
exchange reaction for allopurinol in intestinal lumen | allopurinol [extracellular] => allopurinol [boundary] | several | - | - | -
exchange reaction for allopurinol in intestinal lumen (reversible) | allopurinol [boundary] => allopurinol [extracellular] | several | - | - | -
exchange reaction for cerivastatin in intestinal lumen | cerivastatin [extracellular] => cerivastatin [boundary] | several | - | - | -
exchange reaction for cerivastatin in intestinal lumen (reversible) | cerivastatin [boundary] => cerivastatin [extracellular] | several | - | - | -
exchange reaction for cerivastatin-M1 in hepatic vein | cerivastatin-M1 [extracellular] => cerivastatin-M1 [boundary] | several | - | - | -
exchange reaction for cerivastatin-M1 in hepatic vein (reversible) | cerivastatin-M1 [boundary] => cerivastatin-M1 [extracellular] | several | - | - | -
exchange reaction for cerivastatin-M23 in hepatic vein | cerivastatin-M23 [extracellular] => cerivastatin-M23 [boundary] | several | - | - | -
exchange reaction for cerivastatin-M23 in hepatic vein (reversible) | cerivastatin-M23 [boundary] => cerivastatin-M23 [extracellular] | several | - | - | -
exchange reaction for cerivastatin-M24 in hepatic vein | cerivastatin-M24 [extracellular] => cerivastatin-M24 [boundary] | several | - | - | -
exchange reaction for cerivastatin-M24 in hepatic vein (reversible) | cerivastatin-M24 [boundary] => cerivastatin-M24 [extracellular] | several | - | - | -
exchange reaction of desacyl dehydro-pravastatin in hepatic vein | desacyl dehydro-pravastatin [extracellular] => desacyl dehydro-pravastatin [boundary] | several | - | - | -
exchange reaction of desacyl dehydro-pravastatin in hepatic vein (reversible) | desacyl dehydro-pravastatin [boundary] => desacyl dehydro-pravastatin [extracellular] | several | - | - | -
exchange reaction for fluvastatin in intestinal lumen | fluvastatin [extracellular] => fluvastatin [boundary] | several | - | - | -
exchange reaction for fluvastatin in intestinal lumen (reversible) | fluvastatin [boundary] => fluvastatin [extracellular] | several | - | - | -
exchange reaction for ibuprofen_R in intestinal lumen | ibuprofen-R [extracellular] => ibuprofen-R [boundary] | several | - | - | -
exchange reaction for ibuprofen_R in intestinal lumen (reversible) | ibuprofen-R [boundary] => ibuprofen-R [extracellular] | several | - | - | -
exchange reaction for acetaminophen-mercapturate-conjugate in portal blood | acetaminophen-mercapturate-conjugate/N-acetyl-cysteine-acetaminophen [extracellular] => acetaminophen-mercapturate-conjugate/N-acetyl-cysteine-acetaminophen [boundary] | several | - | - | -
exchange reaction for acetaminophen-mercapturate-conjugate in portal blood (reversible) | acetaminophen-mercapturate-conjugate/N-acetyl-cysteine-acetaminophen [boundary] => acetaminophen-mercapturate-conjugate/N-acetyl-cysteine-acetaminophen [extracellular] | several | - | - | -
exchange reaction for N-desmethyl-rosuvastatin in bile | N-desmethyl-rosuvastatin [extracellular] => N-desmethyl-rosuvastatin [boundary] | several | - | - | -
exchange reaction for N-desmethyl-rosuvastatin in bile (reversible) | N-desmethyl-rosuvastatin [boundary] => N-desmethyl-rosuvastatin [extracellular] | several | - | - | -
exchange reaction for pitavastatin in intestinal lumen | pitavastatin [extracellular] => pitavastatin [boundary] | several | - | - | -
exchange reaction for pitavastatin in intestinal lumen (reversible) | pitavastatin [boundary] => pitavastatin [extracellular] | several | - | - | -
exchange reaction for pravastatin-lactone in hepatic vein | pitavastatin-lactone [extracellular] => pitavastatin-lactone [boundary] | several | - | - | -
exchange reaction for pravastatin-lactone in hepatic vein (reversible) | pitavastatin-lactone [boundary] => pitavastatin-lactone [extracellular] | several | - | - | -
exchange reaction for pitavastatin-M3 in bile | pitavastatin-M3 [extracellular] => pitavastatin-M3 [boundary] | several | - | - | -
exchange reaction for pitavastatin-M3 in bile (reversible) | pitavastatin-M3 [boundary] => pitavastatin-M3 [extracellular] | several | - | - | -
exchange reaction for pravastatin in intestinal lumen | pravastatin [extracellular] => pravastatin [boundary] | several | - | - | -
exchange reaction for pravastatin in intestinal lumen (reversible) | pravastatin [boundary] => pravastatin [extracellular] | several | - | - | -
exchange reaction of pravastatin glucuronide in hepatic vein | pravastatin glucuronide [extracellular] => pravastatin glucuronide [boundary] | several | - | - | -
exchange reaction of pravastatin glucuronide in hepatic vein (reversible) | pravastatin glucuronide [boundary] => pravastatin glucuronide [extracellular] | several | - | - | -
exchange reaction for rosuvastatin in intestinal lumen | rosuvastatin [extracellular] => rosuvastatin [boundary] | several | - | - | -
exchange reaction for rosuvastatin in intestinal lumen (reversible) | rosuvastatin [boundary] => rosuvastatin [extracellular] | several | - | - | -
exchange reaction for rosuvastatin-5S-lactone in bile | rosuvastatin-5S-lactone [extracellular] => rosuvastatin-5S-lactone [boundary] | several | - | - | -
exchange reaction for rosuvastatin-5S-lactone in bile (reversible) | rosuvastatin-5S-lactone [boundary] => rosuvastatin-5S-lactone [extracellular] | several | - | - | -
exchange reaction for acetaminophen-sulphate in hepatic vein | sulphate-conjugate-acetaminophen [extracellular] => sulphate-conjugate-acetaminophen [boundary] | several | - | - | -
exchange reaction for acetaminophen-sulphate in hepatic vein (reversible) | sulphate-conjugate-acetaminophen [boundary] => sulphate-conjugate-acetaminophen [extracellular] | several | - | - | -
exchange reaction of triol metabolite of pravastatin in hepatic vein | triol metabolite of pravastatin [extracellular] => triol metabolite of pravastatin [boundary] | several | - | - | -
exchange reaction of triol metabolite of pravastatin in hepatic vein (reversible) | triol metabolite of pravastatin [boundary] => triol metabolite of pravastatin [extracellular] | several | - | - | -
EX_M02956[e] | TAG-chylomicron pool [extracellular] => TAG-chylomicron pool [boundary] | several | - | - | -
EX_M02956[e] (reversible) | TAG-chylomicron pool [boundary] => TAG-chylomicron pool [extracellular] | several | - | - | -
EX_M00234[e] | 1,2-diacylglycerol-chylomicron pool [extracellular] => 1,2-diacylglycerol-chylomicron pool [boundary] | several | - | - | -
EX_M00234[e] (reversible) | 1,2-diacylglycerol-chylomicron pool [boundary] => 1,2-diacylglycerol-chylomicron pool [extracellular] | several | - | - | -
EX_M01807[e] | fatty acid-chylomicron pool [extracellular] => fatty acid-chylomicron pool [boundary] | several | - | - | -
EX_M01807[e] (reversible) | fatty acid-chylomicron pool [boundary] => fatty acid-chylomicron pool [extracellular] | several | - | - | -
EX_M00503[e] | 1-acylglycerol-chylomicron pool [extracellular] => 1-acylglycerol-chylomicron pool [boundary] | several | - | - | -
EX_M00503[e] (reversible) | 1-acylglycerol-chylomicron pool [boundary] => 1-acylglycerol-chylomicron pool [extracellular] | several | - | - | -
EX_M00510[e] | 1-acylglycerol-VLDL pool [extracellular] => 1-acylglycerol-VLDL pool [boundary] | several | - | - | -
EX_M00510[e] (reversible) | 1-acylglycerol-VLDL pool [boundary] => 1-acylglycerol-VLDL pool [extracellular] | several | - | - | -
EX_M00003[e] | (10Z)-heptadecenoic acid [extracellular] => (10Z)-heptadecenoic acid [boundary] | several | - | - | -
EX_M00003[e] (reversible) | (10Z)-heptadecenoic acid [boundary] => (10Z)-heptadecenoic acid [extracellular] | several | - | - | -
EX_M00008[e] | (11Z,14Z)-eicosadienoic acid [extracellular] => (11Z,14Z)-eicosadienoic acid [boundary] | several | - | - | -
EX_M00008[e] (reversible) | (11Z,14Z)-eicosadienoic acid [boundary] => (11Z,14Z)-eicosadienoic acid [extracellular] | several | - | - | -
EX_M00010[e] | (11Z,14Z,17Z)-eicosatrienoic acid [extracellular] => (11Z,14Z,17Z)-eicosatrienoic acid [boundary] | several | - | - | -
EX_M00010[e] (reversible) | (11Z,14Z,17Z)-eicosatrienoic acid [boundary] => (11Z,14Z,17Z)-eicosatrienoic acid [extracellular] | several | - | - | -
EX_M00017[e] | (13Z)-eicosenoic acid [extracellular] => (13Z)-eicosenoic acid [boundary] | several | - | - | -
EX_M00017[e] (reversible) | (13Z)-eicosenoic acid [boundary] => (13Z)-eicosenoic acid [extracellular] | several | - | - | -
EX_M00019[e] | (13Z)-octadecenoic acid [extracellular] => (13Z)-octadecenoic acid [boundary] | several | - | - | -
EX_M00019[e] (reversible) | (13Z)-octadecenoic acid [boundary] => (13Z)-octadecenoic acid [extracellular] | several | - | - | -
EX_M00021[e] | (13Z,16Z)-docosadienoic acid [extracellular] => (13Z,16Z)-docosadienoic acid [boundary] | several | - | - | -
EX_M00021[e] (reversible) | (13Z,16Z)-docosadienoic acid [boundary] => (13Z,16Z)-docosadienoic acid [extracellular] | several | - | - | -
EX_M00115[e] | (7Z)-octadecenoic acid [extracellular] => (7Z)-octadecenoic acid [boundary] | several | - | - | -
EX_M00115[e] (reversible) | (7Z)-octadecenoic acid [boundary] => (7Z)-octadecenoic acid [extracellular] | several | - | - | -
EX_M00117[e] | (7Z)-tetradecenoic acid [extracellular] => (7Z)-tetradecenoic acid [boundary] | several | - | - | -
EX_M00117[e] (reversible) | (7Z)-tetradecenoic acid [boundary] => (7Z)-tetradecenoic acid [extracellular] | several | - | - | -
EX_M00260[e] | 10,13,16,19-docosatetraenoic acid [extracellular] => 10,13,16,19-docosatetraenoic acid [boundary] | several | - | - | -
EX_M00260[e] (reversible) | 10,13,16,19-docosatetraenoic acid [boundary] => 10,13,16,19-docosatetraenoic acid [extracellular] | several | - | - | -
EX_M00265[e] | 10,13,16-docosatriynoic acid [extracellular] => 10,13,16-docosatriynoic acid [boundary] | several | - | - | -
EX_M00265[e] (reversible) | 10,13,16-docosatriynoic acid [boundary] => 10,13,16-docosatriynoic acid [extracellular] | several | - | - | -
EX_M00315[e] | 12,15,18,21-tetracosatetraenoic acid [extracellular] => 12,15,18,21-tetracosatetraenoic acid [boundary] | several | - | - | -
EX_M00315[e] (reversible) | 12,15,18,21-tetracosatetraenoic acid [boundary] => 12,15,18,21-tetracosatetraenoic acid [extracellular] | several | - | - | -
EX_M00341[e] | 13,16,19-docosatrienoic acid [extracellular] => 13,16,19-docosatrienoic acid [boundary] | several | - | - | -
EX_M00341[e] (reversible) | 13,16,19-docosatrienoic acid [boundary] => 13,16,19-docosatrienoic acid [extracellular] | several | - | - | -
EX_M01197[e] | 7-palmitoleic acid [extracellular] => 7-palmitoleic acid [boundary] | several | - | - | -
EX_M01197[e] (reversible) | 7-palmitoleic acid [boundary] => 7-palmitoleic acid [extracellular] | several | - | - | -
EX_M01207[e] | 8,11-eicosadienoic acid [extracellular] => 8,11-eicosadienoic acid [boundary] | several | - | - | -
EX_M01207[e] (reversible) | 8,11-eicosadienoic acid [boundary] => 8,11-eicosadienoic acid [extracellular] | several | - | - | -
EX_M01235[e] | 9-eicosenoic acid [extracellular] => 9-eicosenoic acid [boundary] | several | - | - | -
EX_M01235[e] (reversible) | 9-eicosenoic acid [boundary] => 9-eicosenoic acid [extracellular] | several | - | - | -
EX_M01238[e] | 9-heptadecylenic acid [extracellular] => 9-heptadecylenic acid [boundary] | several | - | - | -
EX_M01238[e] (reversible) | 9-heptadecylenic acid [boundary] => 9-heptadecylenic acid [extracellular] | several | - | - | -
EX_M01582[e] | cis-cetoleic acid [extracellular] => cis-cetoleic acid [boundary] | several | - | - | -
EX_M01582[e] (reversible) | cis-cetoleic acid [boundary] => cis-cetoleic acid [extracellular] | several | - | - | -
EX_M02053[e] | henicosanoic acid [extracellular] => henicosanoic acid [boundary] | several | - | - | -
EX_M02053[e] (reversible) | henicosanoic acid [boundary] => henicosanoic acid [extracellular] | several | - | - | -
EX_M02457[e] | mead acid [extracellular] => mead acid [boundary] | several | - | - | -
EX_M02457[e] (reversible) | mead acid [boundary] => mead acid [extracellular] | several | - | - | -
EX_M02613[e] | nonadecylic acid [extracellular] => nonadecylic acid [boundary] | several | - | - | -
EX_M02613[e] (reversible) | nonadecylic acid [boundary] => nonadecylic acid [extracellular] | several | - | - | -
EX_M02745[e] | physeteric acid [extracellular] => physeteric acid [boundary] | several | - | - | -
EX_M02745[e] (reversible) | physeteric acid [boundary] => physeteric acid [extracellular] | several | - | - | -
EX_M03045[e] | tricosanoic acid [extracellular] => tricosanoic acid [boundary] | several | - | - | -
EX_M03045[e] (reversible) | tricosanoic acid [boundary] => tricosanoic acid [extracellular] | several | - | - | -
EX_M03051[e] | tridecylic acid [extracellular] => tridecylic acid [boundary] | several | - | - | -
EX_M03051[e] (reversible) | tridecylic acid [boundary] => tridecylic acid [extracellular] | several | - | - | -
EX_M03153[e] | ximenic acid [extracellular] => ximenic acid [boundary] | several | - | - | -
EX_M03153[e] (reversible) | ximenic acid [boundary] => ximenic acid [extracellular] | several | - | - | -
EX_h2co3[e] | carbonate [extracellular] => carbonate [boundary] | several | - | - | -
EX_h2co3[e] (reversible) | carbonate [boundary] => carbonate [extracellular] | several | - | - | -
EX_M02035[e] | guanidine [extracellular] => guanidine [boundary] | several | - | - | -
EX_M02035[e] (reversible) | guanidine [boundary] => guanidine [extracellular] | several | - | - | -
EX_M02467[e] | metformin [extracellular] => metformin [boundary] | several | - | - | -
EX_M02467[e] (reversible) | metformin [boundary] => metformin [extracellular] | several | - | - | -
HMR_10024 | biomass [extracellular] => biomass [boundary] | several | - | - | -
(reversible) | biomass [boundary] => biomass [extracellular] | several | - | - | -
Exchange of chenodiol | chenodiol [extracellular] => chenodiol [boundary] | several | - | - | -
Exchange of chenodiol (reversible) | chenodiol [boundary] => chenodiol [extracellular] | several | - | - | -
Exchange of LacCer pool | LacCer pool [extracellular] => LacCer pool [boundary] | several | - | - | -
Exchange of LacCer pool (reversible) | LacCer pool [boundary] => LacCer pool [extracellular] | several | - | - | -
1,2-diacylglycerol-LD-PC pool exchange | 1,2-diacylglycerol-LD-PC pool [extracellular] => 1,2-diacylglycerol-LD-PC pool [boundary] | several | - | - | -
1,2-diacylglycerol-LD-PC pool exchange (reversible) | 1,2-diacylglycerol-LD-PC pool [boundary] => 1,2-diacylglycerol-LD-PC pool [extracellular] | several | - | - | -